Degradation of aromatic compounds - Exiguobacterium mexicanum
KEGG pathway emex01220
Organism: Exiguobacterium mexicanum (Prokaryotes > Bacteria > Bacilli > Exiguobacterium)
Projected from a reference pathway through KEGG orthologs, so not all of it need apply to this organism.
Only part of this genome's gene assignments is listed here.
Class: Pathway map

Microorganisms are known to be capable of degrading diverse chemical substances including man-made chemicals in the environment that are mostly aromatic compounds. This diagram illustrates combination patterns of reaction modules for biodegradation of aromatic compounds, consisting of three main types of ring dihydroxylation modules, followed by meta- or ortho-cleavage modules, together with an optional preprocessing module for converting methyl group to carboxyl group on the aromatic ring.

Reactions:
- Acetaldehyde => Acetyl-CoA. Acetaldehyde + CoA + NAD+ <=> Acetyl-CoA + NADH + H+ (R00228, EC 1.2.1.10). Catalysed by acetaldehyde dehydrogenase / alcohol dehydrogenase: adhE (ACNOIU_08385).
- 1-Hydroxymethylnaphthalene => 1-Naphthaldehyde. 1-Hydroxymethylnaphthalene + NAD+ <=> 1-Naphthaldehyde + NADH + H+ (R06917, EC 1.1.1.1). Catalysed by acetaldehyde dehydrogenase / alcohol dehydrogenase: adhE.
- (2-Naphthyl)methanol => 2-Naphthaldehyde. (2-Naphthyl)methanol + NAD+ <=> 2-Naphthaldehyde + NADH + H+ (R06927, EC 1.1.1.1). Catalysed by acetaldehyde dehydrogenase / alcohol dehydrogenase: adhE.
